Ubiquinone and other terpenoid-quinone biosynthesis in Escherichia coli KO11FL
Subsystem of Unknown_SEED_model (yw595/SEED), a genome-scale metabolic model of Escherichia coli KO11FL. It holds 14 reactions and 15 genes.
The model file names no subsystems; reactions are grouped by the subsystem or pathway that their identifiers have in BiGG, VMH, KEGG or MetaCyc, so a group may be only a fragment of its pathway.

1. L-Tyrosine:2-oxoglutarate aminotransferase, EC 2.6.1.1, 2.6.1.9
   2-Oxoglutarate + L-Tyrosine <-> L-Glutamate + p-hydroxyphenylpyruvate  (cytosol)
   Genes: (peg.3147) or (peg.3007)

2. rxn04673, EC 2.5.1.-
   1-4-Dihydroxy-2-naphthoate + Phytyl diphosphate <-> CO2 + PPi + H+ + Demethylphylloquinone  (cytosol)
   Genes: peg.4949

3. rxn04674, EC 2.1.1.-
   S-Adenosyl-L-methionine + Demethylphylloquinone <-> S-Adenosyl-homocysteine + H+ + Vitamin K1  (cytosol)
   Genes: peg.3046

4. rxn03397, EC 2.1.1.-
   S-Adenosyl-L-methionine + 2-Octaprenyl-6-methoxy-1,4-benzoquinone <-> S-Adenosyl-homocysteine + H+ + 2-Octaprenyl-3-methyl-6-methoxy-1,4-benzoquinone  (cytosol)
   Genes: peg.3046

5. 2-Octaprenyl-3-methyl-6-methoxy-1,4-benzoquinone ,NADPH2:oxygen, EC 1.14.13.-
   NADPH + O2 + 2-Octaprenyl-3-methyl-6-methoxy-1,4-benzoquinone <-> H2O + NADP + 2-Octaprenyl-3-methyl-5-hydroxy-6-methoxy-1,4-benzoquinone  (cytosol)
   Genes: peg.1313

6. O-Succinylbenzoate:CoA ligase (AMP-forming), EC 6.2.1.26
   ATP + CoA + H+ + Succinylbenzoate <-> PPi + AMP + Succinylbenzoyl-CoA  (cytosol)
   Genes: peg.179

7. rxn05024, EC 4.1.3.36
   H+ + Succinylbenzoyl-CoA <-> H2O + 1,4-Dihydroxy-2-naphthoyl-CoA  (cytosol)
   Genes: peg.177

8. Hydroxybenzoate octaprenyltransferase, EC 2.5.1.-
   4-Hydroxybenzoate + Farnesylfarnesylgeraniol <-> PPi + 3-Octaprenyl-4-hydroxybenzoate  (cytosol)
   Genes: peg.3161

9. Octaprenyl-hydroxybenzoate decarboxylase, EC 4.1.1.-
   H+ + 3-Octaprenyl-4-hydroxybenzoate <-> CO2 + 2-Octaprenylphenol  (cytosol)
   Genes: (peg.129) or (peg.3037)

10. rxn03394, EC 1.14.13.-
   NADPH + O2 + H+ + 2-Octaprenylphenol <-> H2O + NADP + 2-Octaprenyl-6-hydroxyphenol  (cytosol)
   Genes: peg.3044

11. chorismate pyruvate-lyase (4-hydroxybenzoate-forming), EC 4.1.3.40
   Pyruvate + 4-Hydroxybenzoate <-> Chorismate  (cytosol)
   Genes: peg.3162

12. Chorismate hydroxymutase, EC 5.4.4.2
   Chorismate <-> Isochorismate  (cytosol)
   Genes: peg.174

13. 2-succinyl-5-enolpyruvyl-6-hydroxy-3-cyclohexene-1-carboxylate, EC 2.2.1.9
   2-Oxoglutarate + H+ + Isochorismate <-> CO2 + 2-Succinyl-5-enolpyruvyl-6-hydroxy-3-cyclohexene-1-carboxylate  (cytosol)
   Genes: peg.175

14. 2-succinyl-6-hydroxy-2,4-cyclohexadiene-1-carboxylate synthase, EC 4.2.99.20
   2-Succinyl-5-enolpyruvyl-6-hydroxy-3-cyclohexene-1-carboxylate <-> Pyruvate + SHCHC  (cytosol)
   Genes: peg.176